One subsystem of Generated by homology with MetaCyc database (JunGeng/Microbiota-D3), a genome-scale metabolic model of Streptococcus gordonii str. Challis substr. CH1: 3 reactions and 3 genes.

1. S-adenosylhomocysteine nucleosidase, EC 3.2.2.9
   S-adenosyl-L-homocysteine + H2O => adenine + S-ribosyl-L-homocysteine  (system)
   Genes: WP_012130543.1
   Rhea 17806; KEGG R00194

2. S-ribosylhomocysteine lyase, EC 4.4.1.21
   S-ribosyl-L-homocysteine => autoinducer 2 + L-homocysteine  (system)
   Genes: I6L84_RS08070 [WP_008808586.1]
   Rhea 17754; KEGG R01291

3. cystathionine gamma-synthase;cystathionine gamma-lyase;O-succinylhomoserine(thiol)-lyase, EC 2.5.1.48
   L-cysteine + O-succinyl-L-homoserine <=> L-cystathionine + H+ + succinate  (system)
   Genes: WP_012130694.1
   Rhea 20397; KEGG R03260

Genes: WP_012130543.1, I6L84_RS08070, WP_012130694.1

Subsystem: L-cysteine biosynthesis VI (from L-methionine)